One subsystem of Path2Models BMID000000142058, a genome-scale metabolic model of Sulfolobus islandicus (strain HVE10/4): 1 reaction and 3 genes.
The model assigns no subsystems; reactions are grouped by the KEGG pathway of their KEGG reaction, so a group may be only a fragment of its pathway. Arrows are two-way because the pipeline did not curate directions.

reaction | equation | compartment | EC | gene rule | PMID
dTDPglucose 4,6-hydro-lyase | H2O + dTDP-4-dehydro-6-deoxy-alpha-D-glucose <=> dTDP-alpha-D-glucose | intracellular | 4.2.1.46 | SIH_RS02205 or SIH_RS02370 or SIH_RS02735 | -

Subsystem: Biosynthesis of vancomycin group antibiotics